One subsystem of Haemophilus_parainfluenzae (ChildrenGutMicrobialGEMs), a genome-scale metabolic model of Parahaemophilus parainfluenzae: 7 reactions.

reaction | equation | compartment | EC | gene rule | PMID
S Lactoylglutathione methylglyoxal lyase isomerizing | (R)-S-Lactoylglutathione ⇌ GSH + 2-Oxopropanal | cytosol | 4.4.1.5 | - | -
Acetyl-CoA:formate C-acetyltransferase | Acetyl-CoA + Formate ⇌ CoA + Pyruvate | cytosol | 2.3.1.54 | - | -
(S)-Lactate:ferricytochrome-c 2-oxidoreductase | 2 Cytochrome c3+ + L-Lactate ⇌ 2 H+ + Pyruvate + 2 Cytochrome c2+ | cytosol | 1.1.2.3 | - | -
S-(2-Hydroxyacyl)glutathione hydrolase | H2O + (R)-S-Lactoylglutathione → H+ + GSH + D-Lactate | cytosol | 3.1.2.6 | - | -
(S)-Malate:NADP+ oxidoreductase(oxaloacetate-decarboxylating) | NADP + L-Malate → NADPH + Pyruvate + CO2 | cytosol | 1.1.1.38 | - | -
Orthophosphate:oxaloacetate carboxyl-lyase (phosphorylating) | 2 H+ + Phosphate + Oxaloacetate ⇌ H2O + CO2 + Phosphoenolpyruvate | cytosol | 4.1.1.31 | - | -
Acetyl phosphate phosphohydrolase | Acetylphosphate + H2O → 2 H+ + Acetate + Phosphate | cytosol | 3.6.1.7 | - | -

Subsystem: Pyruvate metabolism